thiazole biosynthesis II (aerobic bacteria) in Ruminococcus sp. 5
Subsystem of Generated by homology with MetaCyc database (JunGeng/Microbiota-D3), a genome-scale metabolic model of Ruminococcus sp. 5. It holds 4 reactions and 6 genes.

1. 1-deoxy-D-xylulose-5-phosphate synthase;1-deoxy-D-xylulose 5-phosphate synthase;1-deoxyxylulose-5-phosphate synthase, EC 2.2.1.7
   D-glyceraldehyde 3-phosphate + H+ + pyruvate -> CO2 + 1-deoxy-D-xylulose 5-phosphate  (system)
   Genes: WP_008706912.1 or WP_084493154.1

2. thiazole synthase;1-deoxy-D-xylulose 5-phosphate:thiol sulfurtransferase, EC 2.8.1.10
   2-iminoacetate + 1-deoxy-D-xylulose 5-phosphate + C-terminal Gly-NH-CH(2)-C(O)SH residue -> 2-[(2R,5Z)-2-carboxy-4-methylthiazol-5(2H)-ylidene]ethyl phosphate + C-terminal Gly-Gly residue + 2 H2O  (system)
   Genes: WP_008707074.1
   Evidence: PMID 14567704

3. cysteine desulfurase;L-cysteine:[protein cysteine] sulfurtransferase
   L-cysteine + -Cys- -> L-alanine + C15812  (system)
   Genes: WP_008704069.1 or WP_008706318.1 or WP_008707399.1

4. cysteine desulfurtrase
   Adenylated-ThiS-Proteins + A(H2) + C15812 -> AMP + an oxidized electron carrier + -Cys- + 2 H+ + C-terminal Gly-NH-CH(2)-C(O)SH residue  (system)
   Genes: WP_008707399.1

Genes: WP_008704069.1, WP_008706318.1, WP_008707399.1, WP_008706912.1, WP_084493154.1, WP_008707074.1